Universal-model-MNXref-balanced (pwendering/COMMIT): Reactions with no subsystem (part 15 of 79)
Organism: an organism or community that the file does not name
21233 reactions.

- H(+) + sulfite + sulfur <-> thiosulfate in the cytosol. MNXR106722_c, no gene assigned.
- H(+) + sulfite + 3-mercaptopyruvate <-> pyruvate + thiosulfate in the cytosol. MNXR107950_c, no gene assigned.
- (2S,3R)-3-hydroxybutane-1,2,3-tricarboxylate <-> pyruvate + succinate in the cytosol. MNXR101415_c, no gene assigned.
- pyruvate + succinate <-> (2S,3S)-2-methylcitrate in the cytosol. MNXR101416_c, no gene assigned.
- (2S,3R)-3-hydroxybutane-1,2,3-tricarboxylate <-> (2S,3S)-2-methylcitrate in the cytosol. MNXR95385_c, no gene assigned.
- 2-methyl-cis-aconitate + H2O <-> (2S,3S)-2-methylcitrate in the cytosol. MNXR101413_c, no gene assigned.
- H2O + 2-methyl-trans-aconitate <-> (2S,3S)-2-methylcitrate in the cytosol. MNXR114561_c, no gene assigned.
- NADH + CO2 + pyruvate <-> NAD(+) + (S)-malate in the cytosol. MNXR101446_c, no gene assigned.
- galactitol 1-phosphate + NAD(+) <-> H(+) + NADH + D-tagatofuranose 6-phosphate in the cytosol. MNXR100275_c, no gene assigned.
- D-tagatofuranose 6-phosphate <-> MNXM92233 in the cytosol. MNXR99928_c, no gene assigned.
- NH4(+) + D-tagatofuranose 6-phosphate <-> H2O + D-galactosamine 6-phosphate in the cytosol. MNXR99931_c, no gene assigned.
- acetate + D-galactosamine 6-phosphate <-> H2O + N-acetyl-D-galactosamine 6-phosphate in the cytosol. MNXR109369_c, no gene assigned.
- Protein histidine + N-acetyl-D-galactosamine 6-phosphate <-> N-acetyl-D-galactosamine + Protein N-pros-phosphohistidine in the cytosol. MNXR111913_c, no gene assigned.
- 4-deoxy-L-threo-hex-4-enopyranuronate + N-acetyl-D-galactosamine <-> 4-deoxy-beta-D-gluc-4-enuronosyl-(1->3)-N-acetyl-D-galactosamine + H2O in the cytosol. MNXR117397_c, no gene assigned.
- H(+) + 4-deoxy-beta-D-gluc-4-enuronosyl-(1->3)-N-acetyl-D-galactosamine + sulfate <-> H2O + 4-deoxy-beta-D-gluc-4-enuronosyl-(1->3)-N-acetyl-D-galactosamine 4-sulfate in the cytosol. MNXR108222_c, no gene assigned.
- H(+) + 4-deoxy-beta-D-gluc-4-enuronosyl-(1->3)-N-acetyl-D-galactosamine + sulfate <-> H2O + 2-acetamido-2-deoxy-3-O-(4-deoxy-alpha-L-threo-hex-4-enopyranosyluronate)-6-O-sulfonato-D-galactopyranose(2-) in the cytosol. MNXR108223_c, no gene assigned.
- H2O + 2-acetamido-2-deoxy-3-O-(4-deoxy-alpha-L-threo-hex-4-enopyranosyluronate)-6-O-sulfonato-D-galactopyranose(2-) <-> N-acetyl-beta-D-galactosamine 6-sulfate + 5-dehydro-4-deoxy-D-glucuronate in the cytosol. MNXR114179_c, no gene assigned.
- H2O + beta-D-4-deoxy-Delta(4)-GlcpA-(1->3)-beta-D-GalpNAc6S <-> N-acetyl-beta-D-galactosamine 6-sulfate + 5-dehydro-4-deoxy-D-glucuronate in the cytosol. MNXR126522_c, no gene assigned.
- 4S 4 6 Dihydroxy 2 5 dioxohexanoate <-> 5-dehydro-4-deoxy-D-glucuronate in the cytosol. MNXR97492_c, no gene assigned.
- 4-(4-deoxy-alpha-D-gluc-4-enuronosyl)-D-galacturonate <-> 2 5-dehydro-4-deoxy-D-glucuronate in the cytosol. MNXR108855_c, no gene assigned.
- 3-deoxy-D-glycero-2,5-hexodiulosonate <-> 5-dehydro-4-deoxy-D-glucuronate in the cytosol. MNXR108856_c, no gene assigned.
- H2O + beta-D-Delta(4)-GlcpA-(1->4)-beta-D-Glcp-(1->4)-alpha-L-Rhap-(1->3)-D-Glcp <-> beta-D-Glcp-(1->4)-alpha-L-Rhap-(1->3)-D-Glcp + 5-dehydro-4-deoxy-D-glucuronate in the cytosol. MNXR113233_c, no gene assigned.
- 4-deoxy-L-threo-hex-4-enopyranuronate + beta-D-Glcp-(1->4)-alpha-L-Rhap-(1->3)-D-Glcp <-> H2O + beta-D-Delta(4)-GlcpA-(1->4)-beta-D-Glcp-(1->4)-alpha-L-Rhap-(1->3)-D-Glcp in the cytosol. MNXR117456_c, no gene assigned.
- 4-deoxy-L-threo-hex-4-enopyranuronate <-> 5-dehydro-4-deoxy-D-glucuronate in the cytosol. MNXR120116_c, no gene assigned.
- L-rhamnose + 5-dehydro-4-deoxy-D-glucuronate <-> H2O + 2-O-(4-deoxy-beta-L-threo-hex-4-enopyranuronosyl)-alpha-L-rhamnopyranose in the cytosol. MNXR126497_c, no gene assigned.
- 4-deoxy-L-threo-hex-4-enopyranuronate + L-rhamnose <-> H2O + 2-O-(4-deoxy-beta-L-threo-hex-4-enopyranuronosyl)-alpha-L-rhamnopyranose in the cytosol. MNXR117393_c, no gene assigned.
- N-acetyl-beta-D-galactosamine + 5-dehydro-4-deoxy-D-glucuronate <-> H2O + beta-D-4-deoxy-Delta(4)-GlcpA-(1->3)-beta-D-GalpNAc in the cytosol. MNXR126523_c, no gene assigned.
- N-acetyl-beta-D-galactosamine + 5-dehydro-4-deoxy-D-glucuronate <-> H2O + 3-(4-deoxy-beta-D-gluc-4-enuronosyl)-N-acetyl-D-glucosamine in the cytosol. MNXR126525_c, no gene assigned.
- 3-(4-deoxy-beta-D-gluc-4-enuronosyl)-N-acetyl-D-glucosamine <-> hyaluronan in the cytosol. MNXR115967_c, no gene assigned.
- beta-D-GlcpA-(1->3)-D-GlcpNAc <-> hyaluronan in the cytosol. MNXR125159_c, no gene assigned.
- N-acetyl-beta-D-glucosaminyl-(1->4)-[hyaluronan] + UDP-alpha-D-glucuronate <-> UDP + hyaluronan in the cytosol. MNXR125689_c, no gene assigned.
- H(+) + N-acetyl-beta-D-glucosaminyl-(1->4)-[hyaluronan] + UDP <-> UDP-N-acetyl-alpha-D-glucosamine + hyaluronan in the cytosol. MNXR126043_c, no gene assigned.
- diphosphate + UDP-N-acetyl-alpha-D-glucosamine <-> H(+) + UTP + N-acetyl-alpha-D-glucosamine 1-phosphate in the cytosol. MNXR106519_c, no gene assigned.
- thioredoxin disulfide + H2O + dUTP <-> H(+) + UTP + thioredoxin in the cytosol. MNXR104079_c, no gene assigned.
- diphosphate + UDP-N-acetyl-D-galactosamine <-> H(+) + UTP + N-acetyl-alpha-D-galactosamine 1-phosphate in the cytosol. MNXR105031_c, no gene assigned.
- diphosphate + UDP-alpha-D-glucosamine <-> H(+) + UTP + alpha-D-glucosamine 1-phosphate in the cytosol. MNXR105034_c, no gene assigned.
- diphosphate + UDP-N-acetyl-D-galactosamine <-> H(+) + UTP + 2-acetamido-2-deoxy-D-glucopyranose 1-phosphate in the cytosol. MNXR105047_c, no gene assigned.
- UTP + UMP <-> 2 UDP in the cytosol. MNXR105120_c, no gene assigned.
- UTP + 2 H2O <-> 2 H(+) + UMP + 2 phosphate in the cytosol. MNXR105174_c, no gene assigned.
- UDP-N-acetyl-alpha-D-muramoyl-L-alanyl-gamma-D-glutamyl-meso-2,6-diaminopimeloyl-D-alanyl-D-alanine + all-trans-undecaprenyl phosphate <-> N-acetylmuramoyl-L-alanyl-D-glutamyl-meso-2,6-diaminopimelyl-D-alanyl-D-alanine-diphosphoundecaprenol + UMP in the cytosol. MNXR102373_c, no gene assigned.
- UDP-N-acetyl-alpha-D-muramoyl-L-alanyl-gamma-D-glutamyl-meso-2,6-diaminopimeloyl-D-alanyl-D-alanine + di-trans,octa-cis-undecaprenyl phosphate <-> N-acetylmuramoyl-L-alanyl-D-glutamyl-meso-2,6-diaminopimelyl-D-alanyl-D-alanine-diphosphoundecaprenol + UMP in the cytosol. MNXR109725_c, no gene assigned.
- H(+) + UDP + N-acetylmuramoyl-L-alanyl-D-glutamyl-meso-2,6-diaminopimelyl-D-alanyl-D-alanine-diphosphoundecaprenyl-N-acetylglucosamine <-> N-acetylmuramoyl-L-alanyl-D-glutamyl-meso-2,6-diaminopimelyl-D-alanyl-D-alanine-diphosphoundecaprenol + UDP-N-acetyl-alpha-D-glucosamine in the cytosol. MNXR139325_c, no gene assigned.
- Protein asparagine + UDP-N-acetyl-alpha-D-glucosamine <-> H(+) + UDP + 4-N-(N-Acetyl-D-glucosaminyl)-protein in the cytosol. MNXR106520_c, no gene assigned.
- H(+) + N-acetyl-beta-D-glucosaminylamine + Peptide L-aspartate <-> H2O + 4-N-(N-Acetyl-D-glucosaminyl)-protein in the cytosol. MNXR112221_c, no gene assigned.
- 3 H(+) + 2 NADH + UDP-N-2-acetamido-2-deoxy-alpha-D-glucuronate <-> H2O + UDP-N-acetyl-alpha-D-glucosamine + 2 NAD(+) in the cytosol. MNXR106521_c, no gene assigned.
- H(+) + UDP-N-acetyl-6-(alpha-D-galactose-1-phospho)-alpha-D-glucosamine + UMP <-> UDP-N-acetyl-alpha-D-glucosamine + UDP-alpha-D-galactose in the cytosol. MNXR106558_c, no gene assigned.
- dolichyl phosphate + UDP-N-acetyl-alpha-D-glucosamine <-> UMP + N-acetyl-alpha-D-glucosaminyldiphosphodolichol in the cytosol. MNXR106786_c, no gene assigned.
- UDP-N-acetyl-D-galactosamine + H2O <-> 2 H(+) + N-acetyl-alpha-D-galactosamine 1-phosphate + UMP in the cytosol. MNXR105017_c, no gene assigned.
- N-acetyl-alpha-D-galactosamine + ATP <-> H(+) + N-acetyl-alpha-D-galactosamine 1-phosphate + ADP in the cytosol. MNXR115186_c, no gene assigned.
- 2 H(+) + N-acetyl-alpha-D-galactosamine 1-phosphate + UMP <-> H2O + UDP-N-acetyl-alpha-D-galactosamine in the cytosol. MNXR126428_c, no gene assigned.
- N-acetyl-alpha-D-galactosaminyl-1-diphospho-di-trans,octa-cis-undecaprenol + UDP-N-acetyl-alpha-D-galactosamine <-> H(+) + alpha-D-GalNAc-(1->3)-alpha-D-GalNAc-diphospho-di-trans,octa-cis-undecaprenol + UDP in the cytosol. MNXR118765_c, no gene assigned.
- N-acetyl-alpha-D-galactosaminyl-1-diphospho-di-trans,octa-cis-undecaprenol + UDP-N-acetyl-D-galactosamine <-> H(+) + alpha-D-GalNAc-(1->3)-alpha-D-GalNAc-diphospho-di-trans,octa-cis-undecaprenol + UDP in the cytosol. MNXR113777_c, no gene assigned.
- alpha-D-GalNAc-(1->3)-alpha-D-GalNAc-diphospho-di-trans,octa-cis-undecaprenol + UDP-alpha-D-galactose <-> H(+) + beta-D-Gal-(1->3)-alpha-D-GalNAc-(1->3)-alpha-D-GalNAc-diphospho-di-trans,octa-cis-undecaprenol + UDP in the cytosol. MNXR113778_c, no gene assigned.
- beta-D-Gal-(1->3)-alpha-D-GalNAc-(1->3)-alpha-D-GalNAc-diphospho-di-trans,octa-cis-undecaprenol + GDP-beta-L-fucose <-> H(+) + alpha-L-Fuc-(1->2)-beta-D-Gal-(1->3)-alpha-D-GalNAc-(1->3)-alpha-D-GalNAc-diphospho-di-trans,octa-cis-undecaprenol + GDP in the cytosol. MNXR113780_c, no gene assigned.
- alpha-L-Fuc-(1->2)-beta-D-Gal-(1->3)-alpha-D-GalNAc-(1->3)-alpha-D-GalNAc-diphospho-di-trans,octa-cis-undecaprenol + UDP-alpha-D-galactose <-> H(+) + alpha-D-Gal-(1->3)-[alpha-L-Fuc-(1->2)]-beta-D-Gal-(1->3)-alpha-D-GalNAc-(1->3)-alpha-D-GalNAc-diphospho-di-trans,octa-cis-undecaprenol + UDP in the cytosol. MNXR113781_c, no gene assigned.
- N-acetyl-alpha-D-galactosaminyl-1-diphospho-di-trans,octa-cis-undecaprenol + UMP <-> di-trans,octa-cis-undecaprenyl phosphate + UDP-N-acetyl-alpha-D-galactosamine in the cytosol. MNXR118771_c, no gene assigned.
- Mur2Ac(oyl-L-Ala-gamma-D-Glu-L-Lys-D-Ala-D-Ala)-diphospho-di-trans,octa-cis-undecaprenol + UMP <-> UDP-N-acetyl-alpha-D-muramoyl-L-alanyl-gamma-D-glutamyl-L-lysyl-D-alanyl-D-alanine + di-trans,octa-cis-undecaprenyl phosphate in the cytosol. MNXR109724_c, no gene assigned.
- H(+) + ADP + UDP-N-acetyl-alpha-D-muramoyl-L-alanyl-gamma-D-glutamyl-L-lysyl-D-alanyl-D-alanine + phosphate <-> ATP + D-alanyl-D-alanine + UDP-N-acetyl-alpha-D-muramoyl-L-alanyl-gamma-D-glutamyl-L-lysine in the cytosol. MNXR108972_c, no gene assigned.
- H(+) + UDP-N-acetylmuramoyl-L-alanyl-gamma-D-glutamyl-L-lysyl-D-alanyl-D-alanine + ADP + phosphate <-> ATP + UDP-N-acetyl-alpha-muramoyl-L-alanyl-D-alpha-glutamyl-L-lysine + D-alanyl-D-alanine in the cytosol. MNXR105087_c, no gene assigned.
- H(+) + UDP-N-acetyl-alpha-muramoyl-L-alanyl-D-alpha-glutamyl-L-lysine + ADP + phosphate <-> ATP + L-lysine + UDP-N-acetyl-alpha-D-muramoyl-L-alanyl-D-glutamate in the cytosol. MNXR105014_c, no gene assigned.
- H(+) + ApoC Lys + H2O <-> ApoC + L-lysine in the cytosol. MNXR95887_c, no gene assigned.
- ApoC Lys btn + H2O <-> Biocyt + ApoC in the cytosol. MNXR95888_c, no gene assigned.
- (3S)-3,6-diaminohexanoate <-> L-lysine in the cytosol. MNXR101254_c, no gene assigned.
- CO2 + cadaverine <-> H(+) + L-lysine in the cytosol. MNXR101256_c, no gene assigned.
- CO2 + H2O + 5-ammoniopentanamide <-> O2 + L-lysine in the cytosol. MNXR101258_c, no gene assigned.
- NH4(+) + H2O2 + 6-amino-2-oxohexanoate <-> H2O + O2 + L-lysine in the cytosol. MNXR101262_c, no gene assigned.
- L-lysine <-> D-lysine in the cytosol. MNXR101263_c, no gene assigned.
- a 2-oxo carboxylate + D-lysine <-> a D-amino acid + 6-amino-2-oxohexanoate in the cytosol. MNXR107776_c, no gene assigned.
- an L-amino acid <-> a D-amino acid in the cytosol. MNXR106895_c, no gene assigned.
- NH4(+) + H2O2 + a 2-oxo carboxylate <-> H2O + O2 + a D-amino acid in the cytosol. MNXR106934_c, no gene assigned.
- D-alanine + a 2-oxo carboxylate <-> pyruvate + a D-amino acid in the cytosol. MNXR106938_c, no gene assigned.
- CO2 + pyruvate <-> H(+) + oxaloacetate in the cytosol. MNXR102097_c, no gene assigned.
- H(+) + oxaloacetate + NADPH <-> NADP(+) + (S)-malate in the cytosol. MNXR101444_c, no gene assigned.
- 7dhchsterol + 2 H2O + NADP(+) <-> H(+) + Lthstrl + O2 + NADPH in the cytosol. MNXR101245_c, no gene assigned.
- 2-C-methyl-D-erythritol 2,4-cyclic diphosphate + NADPH <-> H2O + NADP(+) + (2E)-4-hydroxy-3-methylbut-2-enyl diphosphate in the cytosol. MNXR101451_c, no gene assigned.
- 2 H(+) + O2 + 2 NADPH <-> 2 H2O + 2 NADP(+) in the cytosol. MNXR101456_c, no gene assigned.
- H(+) + 4alpha-methyl-5alpha-ergosta-8,14,24(28)-trien-3beta-ol + NADPH <-> NADP(+) + 4alpha-Methylfecosterol in the cytosol. MNXR101468_c, no gene assigned.
- 24-methylidenelophenol <-> 4alpha-Methylfecosterol in the cytosol. MNXR111112_c, no gene assigned.
- Mg-13(1)-oxoprotoporphyrin 13-monomethyl ester + O2 + NADPH <-> 2 H2O + NADP(+) + 3,8-divinyl protochlorophyllide a in the cytosol. MNXR101720_c, no gene assigned.
- H(+) + NADPH + Mg-13(1)-hydroxyprotoporphyrin 13-monomethyl ester <-> H2O + NADP(+) + Mg-protoporphyrin IX 13-monomethyl ester in the cytosol. MNXR101724_c, no gene assigned.
- H(+) + Mg-13(1)-oxoprotoporphyrin 13-monomethyl ester + NADPH <-> NADP(+) + Mg-13(1)-hydroxyprotoporphyrin 13-monomethyl ester in the cytosol. MNXR101725_c, no gene assigned.
- (6R)-5,10-methylenetetrahydrofolate + NADP(+) <-> 5,10-methenyltetrahydrofolate + NADPH in the cytosol. MNXR101749_c, no gene assigned.
- H(+) + 5-formyltetrahydrofolate <-> H2O + 5,10-methenyltetrahydrofolate in the cytosol. MNXR99614_c, no gene assigned.
- NH4(+) + 5,10-methenyltetrahydrofolate <-> 2 H(+) + 5-formimidoyltetrahydrofolate in the cytosol. MNXR99667_c, no gene assigned.
- N-formimidoylglycine + (6S)-5,6,7,8-tetrahydrofolate <-> glycine + 5-formimidoyltetrahydrofolate in the cytosol. MNXR107697_c, no gene assigned.
- LeuktrE4 + glycine <-> LeuktrD4 + H2O in the cytosol. MNXR101249_c, no gene assigned.
- H(+) + CoA + phenylacetylglycine <-> glycine + phenylacetyl-CoA in the cytosol. MNXR102612_c, no gene assigned.
- H(+) + N(1)-(5-phospho-D-ribosyl)glycinamide(1-) + ADP + phosphate <-> glycine + ATP + 5-phospho-beta-D-ribosylaminium(1-) in the cytosol. MNXR103139_c, no gene assigned.
- H(+) + CoA + N-(5Z,8Z,11Z,14Z)-eicosatetraenoyl-glycine <-> glycine + Arachdcoa in the cytosol. MNXR103611_c, no gene assigned.
- H(+) + CoA + N-isovalerylglycinate <-> glycine + 3-methylbutanoyl-CoA in the cytosol. MNXR103670_c, no gene assigned.
- H(+) + CoA + N-(2-methylbutanoyl)glycine <-> glycine + 2-methylbutanoyl-CoA in the cytosol. MNXR103671_c, no gene assigned.
- H(+) + CoA + N-isobutyrylglycinate <-> glycine + 2-methylpropanoyl-CoA in the cytosol. MNXR103672_c, no gene assigned.
- H2O2 + glycine + formaldehyde <-> H2O + sarcosine + O2 in the cytosol. MNXR104272_c, no gene assigned.
- (6R)-5,10-methylenetetrahydrofolate + glycine + FADH2 <-> H(+) + sarcosine + FAD + (6S)-5,6,7,8-tetrahydrofolate in the cytosol. MNXR104274_c, no gene assigned.
- CO2 + NH4(+) + sarcosine <-> 2 H(+) + N-carbamoylsarcosine + H2O in the cytosol. MNXR107053_c, no gene assigned.
- N-methylhydantoin + 2 H2O + ATP <-> 2 H(+) + N-carbamoylsarcosine + ADP + phosphate in the cytosol. MNXR108009_c, no gene assigned.
- urea + sarcosine <-> H2O + creatine in the cytosol. MNXR107056_c, no gene assigned.
- H(+) + ADP + N-phosphocreatine <-> ATP + creatine in the cytosol. MNXR107213_c, no gene assigned.
- H2O + N-phosphocreatine <-> creatine + phosphate in the cytosol. MNXR107214_c, no gene assigned.
- creatinine + H2O <-> creatine in the cytosol. MNXR107216_c, no gene assigned.
- H(+) + dCDP + N-phosphocreatine <-> dCTP + creatine in the cytosol. MNXR129749_c, no gene assigned.
- H(+) + diphosphate + dCMP <-> H2O + dCTP in the cytosol. MNXR97203_c, no gene assigned.
- H(+) + dCDP + NADP(+) <-> dCTP + NAD(+) in the cytosol. MNXR101886_c, no gene assigned.
- dCTP + ADP <-> ATP + dCDP in the cytosol. MNXR101939_c, no gene assigned.
- H(+) + dCMP + phosphate <-> H2O + dCDP in the cytosol. MNXR101930_c, no gene assigned.
- H(+) + dCDP + phosphate <-> H2O + dCTP in the cytosol. MNXR102046_c, no gene assigned.
- thioredoxin disulfide + H2O + dCTP <-> H(+) + CTP + thioredoxin in the cytosol. MNXR104076_c, no gene assigned.
- H(+) + diphosphate + CMP + N-[(R)-4-phosphopantothenoyl]-L-cysteine <-> (R)-4'-phosphopantothenate + L-cysteine + CTP in the cytosol. MNXR103119_c, no gene assigned.
- H(+) + diphosphate + AMP + N-[(R)-4-phosphopantothenoyl]-L-cysteine <-> ATP + (R)-4'-phosphopantothenate + L-cysteine in the cytosol. MNXR103120_c, no gene assigned.
- beta-alanine + (R)-4-phosphopantoate + ATP <-> H(+) + diphosphate + AMP + (R)-4'-phosphopantothenate in the cytosol. MNXR112807_c, no gene assigned.
- H(+) + NADH + Mercplaccys <-> L-cysteine + NAD(+) + Mercplac in the cytosol. MNXR101418_c, no gene assigned.
- H(+) + CoA + N-acetyl-L-cysteine <-> acetyl-CoA + L-cysteine in the cytosol. MNXR103637_c, no gene assigned.
- (R)-dihydrolipoamide + acetyl-CoA <-> CoA + S(6)-acetyldihydrolipoamide in the cytosol. MNXR102430_c, no gene assigned.
- CO2 + S(6)-acetyldihydrolipoamide <-> H(+) + (R)-lipoamide + pyruvate in the cytosol. MNXR102427_c, no gene assigned.
- CO2 + S(8)-glutaryldihydrolipoamide <-> H(+) + (R)-lipoamide + 2-oxoadipate in the cytosol. MNXR102246_c, no gene assigned.
- (R)-dihydrolipoamide + NADP(+) <-> H(+) + (R)-lipoamide + NADPH in the cytosol. MNXR121600_c, no gene assigned.
- (R)-lipoamide + 2 glutathione <-> (R)-dihydrolipoamide + glutathione disulfide in the cytosol. MNXR131943_c, no gene assigned.
- (R)-dihydrolipoamide + 2-methylbutanoyl-CoA <-> CoA + S(8)-(2-methylbutanoyl)dihydrolipoamide in the cytosol. MNXR97450_c, no gene assigned.
- (R)-dihydrolipoamide + 3-methylbutanoyl-CoA <-> CoA + S(8)-(3-methylbutanoyl)dihydrolipoamide in the cytosol. MNXR97452_c, no gene assigned.
- (R)-lipoamide + 3-Methyl-1-hydroxybutyl-TPP <-> H(+) + thiamine diphosphate + S(8)-(3-methylbutanoyl)dihydrolipoamide in the cytosol. MNXR144603_c, no gene assigned.
- thiamine triphosphate + ADP <-> thiamine diphosphate + ATP in the cytosol. MNXR104888_c, no gene assigned.
- thiamine diphosphate + ADP <-> ATP + thiamine phosphate in the cytosol. MNXR104907_c, no gene assigned.
- diphosphate + thiamine phosphate <-> H(+) + 4-amino-2-methyl-5-(diphosphonooxymethyl)pyrimidine + 4-methyl-5-(2-phosphonooxyethyl)-thiazole in the cytosol. MNXR104908_c, no gene assigned.
- 4-amino-2-methyl-5-(diphosphonooxymethyl)pyrimidine + H2O <-> H(+) + 4-amino-2-methyl-5-(phosphooxymethyl)pyrimidine + phosphate in the cytosol. MNXR94806_c, no gene assigned.
- H(+) + ADP + 4-amino-2-methyl-5-(phosphooxymethyl)pyrimidine <-> ATP + 4-amino-5-hydroxymethyl-2-methylpyrimidine in the cytosol. MNXR100664_c, no gene assigned.
- NH4(+) + 4-amino-5-hydroxymethyl-2-methylpyrimidine <-> H2O + 4-amino-5-aminomethyl-2-methylpyrimidine in the cytosol. MNXR113383_c, no gene assigned.
- N-formyl-4-amino-5-aminomethyl-2-methylpyrimidine + H2O <-> formate + 4-amino-5-aminomethyl-2-methylpyrimidine in the cytosol. MNXR114611_c, no gene assigned.
- 2 H(+) + obtusifoliol + 3 O2 + 3 NADPH <-> 4 H2O + 4alpha-methyl-5alpha-ergosta-8,14,24(28)-trien-3beta-ol + formate + 3 NADP(+) in the cytosol. MNXR102134_c, no gene assigned.
- CO2 + formate <-> H(+) + oxalate in the cytosol. MNXR102233_c, no gene assigned.
- 2 H(+) + Thrnt + oxalate <-> H2O2 + 2,3-diketogulonate in the cytosol. MNXR97686_c, no gene assigned.
- H2O + L-dehydroascorbate <-> 2,3-diketogulonate in the cytosol. MNXR97151_c, no gene assigned.
- CO2 + Lyxnt <-> H2O + 2,3-diketogulonate in the cytosol. MNXR97684_c, no gene assigned.
- CO2 + Xylnt <-> H2O + 2,3-diketogulonate in the cytosol. MNXR97685_c, no gene assigned.
- H(+) + Eryth + oxalate <-> H2O + 2,3-diketogulonate in the cytosol. MNXR97687_c, no gene assigned.
- CO2 + L-xylonate <-> H2O + 2,3-diketogulonate in the cytosol. MNXR108940_c, no gene assigned.
- CO2 + L-Lyxonate <-> H2O + 2,3-diketogulonate in the cytosol. MNXR109114_c, no gene assigned.
- H(+) + 2,3-diketogulonate <-> dehydroascorbate (bicyclic form) in the cytosol. MNXR117774_c, no gene assigned.
- H(+) + H2O + L-dehydroascorbate <-> dehydroascorbate (bicyclic form) in the cytosol. MNXR117775_c, no gene assigned.
- 2,3-diketogulonate <-> 2-carboxy-L-xylonolactone in the cytosol. MNXR117780_c, no gene assigned.
- H(+) + 2-carboxy-L-threo-pentonate <-> H2O + 2-carboxy-L-xylonolactone in the cytosol. MNXR117781_c, no gene assigned.
- diphosphate + AMP + oxalyl-CoA <-> CoA + oxalate + ATP in the cytosol. MNXR102232_c, no gene assigned.
- 2 CO2 + H2O2 <-> 2 H(+) + oxalate + O2 in the cytosol. MNXR106446_c, no gene assigned.
- H(+) + acetate + oxalate <-> H2O + oxaloacetate in the cytosol. MNXR106482_c, no gene assigned.
- H2O2 + oxaloacetate <-> O2 + (S)-malate in the cytosol. MNXR101715_c, no gene assigned.
- (S)-malyl-CoA + succinate <-> succinyl-CoA + (S)-malate in the cytosol. MNXR106517_c, no gene assigned.
- (R)-methylmalonyl-CoA <-> succinyl-CoA in the cytosol. MNXR101661_c, no gene assigned.
- succinate + 3-methylbutanoyl-CoA <-> isovalerate + succinyl-CoA in the cytosol. MNXR102149_c, no gene assigned.
- diphosphate + AMP + 3-methylbutanoyl-CoA <-> CoA + ATP + isovalerate in the cytosol. MNXR128461_c, no gene assigned.
- acetoacetyl-CoA + isovalerate <-> acetoacetate + 3-methylbutanoyl-CoA in the cytosol. MNXR130266_c, no gene assigned.
- acetoacetate + (R)-2-hydroxyglutarate <-> 2-oxoglutarate + (S)-3-hydroxybutanoate in the cytosol. MNXR108031_c, no gene assigned.
- CoA + 2-oxoglutarate + 2 ferredoxin (oxidized) 2[4Fe-4S] <-> H(+) + CO2 + succinyl-CoA + 2 ferredoxin (reduced) 2[4Fe-4S] in the cytosol. MNXR102197_c, no gene assigned.
- Propionate (n-C3:0) + succinyl-CoA <-> succinate + propanoyl-CoA in the cytosol. MNXR103103_c, no gene assigned.
- CO2 + succinate + procollagen 5-hydroxy-L-lysine <-> procollagen L-lysine + 2-oxoglutarate + O2 in the cytosol. MNXR102412_c, no gene assigned.
- CO2 + procollagen L-lysine + succinate + formaldehyde <-> 2-oxoglutarate + O2 + Protein N6-methyl-L-lysine in the cytosol. MNXR112931_c, no gene assigned.
- CO2 + succinate semialdehyde <-> H(+) + 2-oxoglutarate in the cytosol. MNXR102243_c, no gene assigned.
- CO2 + succinate + Phyt2ohcoa <-> 2-oxoglutarate + O2 + Phytcoa in the cytosol. MNXR102651_c, no gene assigned.
- L-proline + 2-oxoglutarate + O2 <-> CO2 + succinate + trans-4-hydroxy-L-proline in the cytosol. MNXR103186_c, no gene assigned.
- 3 succinate + protoporphyrin IX <-> protoporphyrinogen IX + 3 fumarate in the cytosol. MNXR103130_c, no gene assigned.
- 6 H2O + 2 protoporphyrin IX <-> 2 protoporphyrinogen IX + 3 O2 in the cytosol. MNXR103128_c, no gene assigned.
- 3 H(+) + 3 FAD + protoporphyrinogen IX <-> protoporphyrin IX + 3 FADH2 in the cytosol. MNXR103131_c, no gene assigned.
- 3 H(+) + Mg-protoporphyrin IX + ADP + phosphate <-> H2O + ATP + protoporphyrin IX + Mg(2+) in the cytosol. MNXR101721_c, no gene assigned.
- 3 H2O2 + protoporphyrin IX <-> protoporphyrinogen IX + 3 O2 in the cytosol. MNXR103132_c, no gene assigned.
- 3 a menaquinone + protoporphyrinogen IX <-> protoporphyrin IX + 3 a menaquinol in the cytosol. MNXR112911_c, no gene assigned.
- Zn(2+) + protoporphyrin IX <-> 2 H(+) + Zinc protoporphyrin-9 in the cytosol. MNXR133466_c, no gene assigned.
- Fe(2+) + protoporphyrin IX <-> MNXM163819 in the cytosol. MNXR133629_c, no gene assigned.
- CO + Fe(2+) + 3 H2O + biliverdin + 3 NADP(+) <-> 3 H(+) + MNXM163819 + 3 O2 + 3 NADPH in the cytosol. MNXR131718_c, no gene assigned.
- CO + Fe(2+) + 3 H2O + biliverdin + 3 NAD(+) <-> 3 H(+) + 3 NADH + MNXM163819 + 3 O2 in the cytosol. MNXR131745_c, no gene assigned.
- 2 H(+) + Fe(2+) + protoporphyrin IX <-> MNXM78362 in the cytosol. MNXR134211_c, no gene assigned.
- 2 H(+) + CO + Fe(2+) + 3 H2O + 3 A + biliverdin <-> 3 AH2 + 3 O2 + MNXM78362 in the cytosol. MNXR135039_c, no gene assigned.
- taxa-4(20),11-dien-5alpha-ol + H2O + A <-> taxa-4,11-diene + AH2 + O2 in the cytosol. MNXR125756_c, no gene assigned.
- diphosphate + taxa-4,11-diene <-> geranylgeranyl diphosphate in the cytosol. MNXR110125_c, no gene assigned.
- diphosphate + (1R,2R,3R)-prephytoene diphosphate <-> 2 geranylgeranyl diphosphate in the cytosol. MNXR102655_c, no gene assigned.
- diphosphate + casbene <-> geranylgeranyl diphosphate in the cytosol. MNXR107294_c, no gene assigned.
- geranylgeranyl diphosphate <-> ent-copalyl diphosphate in the cytosol. MNXR107295_c, no gene assigned.
- diphosphate + ent-kaur-16-ene <-> ent-copalyl diphosphate in the cytosol. MNXR109314_c, no gene assigned.
- diphosphate + ent-cassa-12,15-diene <-> ent-copalyl diphosphate in the cytosol. MNXR112559_c, no gene assigned.
- diphosphate + ent-sandaracopimara-8(14),15-diene <-> ent-copalyl diphosphate in the cytosol. MNXR112560_c, no gene assigned.
- diphosphate + ent-pimara-8(14),15-diene <-> ent-copalyl diphosphate in the cytosol. MNXR112561_c, no gene assigned.
- diphosphate + ent-pimara-9(11),15-diene <-> ent-copalyl diphosphate in the cytosol. MNXR113094_c, no gene assigned.
- diphosphate + ent-isokaurene <-> ent-copalyl diphosphate in the cytosol. MNXR113300_c, no gene assigned.
- diphosphate + (Z)-biformene <-> ent-copalyl diphosphate in the cytosol. MNXR117833_c, no gene assigned.
- diphosphate + (-)-ent-copalol <-> H2O + ent-copalyl diphosphate in the cytosol. MNXR117841_c, no gene assigned.
- diphosphate + ent-manool <-> H2O + ent-copalyl diphosphate in the cytosol. MNXR117842_c, no gene assigned.
- diphosphate + pimara-8(14),15-diene <-> ent-copalyl diphosphate in the cytosol. MNXR134609_c, no gene assigned.
- diphosphate + abieta-7,13-diene <-> ent-copalyl diphosphate in the cytosol. MNXR134610_c, no gene assigned.
- diphosphate + abieta-8(14),12-diene <-> ent-copalyl diphosphate in the cytosol. MNXR134611_c, no gene assigned.
- diphosphate + neoabietadiene <-> ent-copalyl diphosphate in the cytosol. MNXR134612_c, no gene assigned.
- diphosphate + Palustradiene <-> ent-copalyl diphosphate in the cytosol. MNXR134613_c, no gene assigned.
- sn-glycerol 1-phosphate + geranylgeranyl diphosphate <-> diphosphate + sn-3-O-(geranylgeranyl)glycerol 1-phosphate(2-) in the cytosol. MNXR108696_c, no gene assigned.
- diphosphate + 2,3-bis-(O-geranylgeranyl)-sn-glycerol 1-phosphate <-> geranylgeranyl diphosphate + sn-3-O-(geranylgeranyl)glycerol 1-phosphate(2-) in the cytosol. MNXR108944_c, no gene assigned.
- geranylgeranyl diphosphate <-> (+)-copalyl diphosphate in the cytosol. MNXR110119_c, no gene assigned.
- diphosphate + pimara-8(14),15-diene <-> (+)-copalyl diphosphate in the cytosol. MNXR110120_c, no gene assigned.
- diphosphate + abieta-7,13-diene <-> (+)-copalyl diphosphate in the cytosol. MNXR110121_c, no gene assigned.
- diphosphate + abieta-8(14),12-diene <-> (+)-copalyl diphosphate in the cytosol. MNXR110122_c, no gene assigned.
- diphosphate + neoabietadiene <-> (+)-copalyl diphosphate in the cytosol. MNXR110123_c, no gene assigned.
- diphosphate + Palustradiene <-> (+)-copalyl diphosphate in the cytosol. MNXR110124_c, no gene assigned.
- diphosphate + isopimara-7,15-diene <-> (+)-copalyl diphosphate in the cytosol. MNXR112551_c, no gene assigned.
- diphosphate + phyllocladan-16alpha-ol <-> H2O + (+)-copalyl diphosphate in the cytosol. MNXR113099_c, no gene assigned.
- diphosphate + miltiradiene <-> (+)-copalyl diphosphate in the cytosol. MNXR113912_c, no gene assigned.
- diphosphate + ent-16-a-hydroxy-kaurene <-> H2O + (+)-copalyl diphosphate in the cytosol. MNXR116512_c, no gene assigned.
- diphosphate + ent-sandaracopimara-8(14),15-diene <-> (+)-copalyl diphosphate in the cytosol. MNXR117763_c, no gene assigned.
- diphosphate + sclarene <-> (+)-copalyl diphosphate in the cytosol. MNXR117832_c, no gene assigned.
- diphosphate + (+)-copalol <-> H2O + (+)-copalyl diphosphate in the cytosol. MNXR117834_c, no gene assigned.
- diphosphate + manool <-> H2O + (+)-copalyl diphosphate in the cytosol. MNXR117835_c, no gene assigned.
- diphosphate + 13-epi-manool <-> H2O + (+)-copalyl diphosphate in the cytosol. MNXR117836_c, no gene assigned.
- geranylgeranyl diphosphate <-> 9alpha-copalyl diphosphate in the cytosol. MNXR110132_c, no gene assigned.
- diphosphate + aphidicolan-16beta-ol <-> H2O + 9alpha-copalyl diphosphate in the cytosol. MNXR110133_c, no gene assigned.
- diphosphate + stemar-13-ene <-> 9alpha-copalyl diphosphate in the cytosol. MNXR112555_c, no gene assigned.
- diphosphate + stemod-13(17)-ene <-> 9alpha-copalyl diphosphate in the cytosol. MNXR112556_c, no gene assigned.
- diphosphate + 9beta-pimara-7,15-diene <-> 9alpha-copalyl diphosphate in the cytosol. MNXR112557_c, no gene assigned.
- diphosphate + (12E)-9alpha-labda-8(17),12,14-triene <-> 9alpha-copalyl diphosphate in the cytosol. MNXR113297_c, no gene assigned.
- diphosphate + syn-copalol <-> H2O + 9alpha-copalyl diphosphate in the cytosol. MNXR117845_c, no gene assigned.
- diphosphate + (13S)-vitexifolin A <-> H2O + 9alpha-copalyl diphosphate in the cytosol. MNXR117846_c, no gene assigned.
- diphosphate + ent-sandaracopimara-8(14),15-diene <-> 9alpha-copalyl diphosphate in the cytosol. MNXR126531_c, no gene assigned.
- 2 diphosphate + all-trans-phytoene <-> 2 geranylgeranyl diphosphate in the cytosol. MNXR111499_c, no gene assigned.
- H(+) + geranylgeranyl diphosphate + NADPH <-> NADP(+) + Dihydrogeranylgeranyl diphosphate in the cytosol. MNXR112253_c, no gene assigned.
- H(+) + Dihydrogeranylgeranyl diphosphate + NADPH <-> NADP(+) + Tetrahydrogeranylgeranyl diphosphate in the cytosol. MNXR112254_c, no gene assigned.
- H(+) + Tetrahydrogeranylgeranyl diphosphate + NADPH <-> NADP(+) + phytyl diphosphate in the cytosol. MNXR112255_c, no gene assigned.
- H(+) + (6R)-5,10-methylenetetrahydrofolate + NADPH <-> (6S)-5-methyl-5,6,7,8-tetrahydrofolate + NADP(+) in the cytosol. MNXR101752_c, no gene assigned.
- Methylcorrinoid iron sulfur protein + (6S)-5,6,7,8-tetrahydrofolate <-> H(+) + Corrinoid Iron sulfur protein + (6S)-5-methyl-5,6,7,8-tetrahydrofolate in the cytosol. MNXR101480_c, no gene assigned.
- homocysteine zwitterion + (6S)-5-methyl-5,6,7,8-tetrahydrofolate <-> L-methionine + (6S)-5,6,7,8-tetrahydrofolate in the cytosol. MNXR101481_c, no gene assigned.
- S-methyl-L-methionine + homocysteine zwitterion <-> H(+) + 2 L-methionine in the cytosol. MNXR100578_c, no gene assigned.
- L-threonine + ATP + L-methionine <-> H(+) + Thr-Met + ADP + phosphate in the cytosol. MNXR100970_c, no gene assigned.
- H(+) + Met-Met + ADP + phosphate <-> ATP + 2 L-methionine in the cytosol. MNXR100971_c, no gene assigned.
- H(+) + Met-Phe + ADP + phosphate <-> ATP + L-methionine + L-phenylalanine in the cytosol. MNXR100976_c, no gene assigned.
- H(+) + Met-Tyr + ADP + phosphate <-> ATP + L-methionine + L-tyrosine in the cytosol. MNXR100981_c, no gene assigned.
- L-histidine + ATP + L-methionine <-> H(+) + Met-His + ADP + phosphate in the cytosol. MNXR100992_c, no gene assigned.
- homocysteine zwitterion + 5-methyltetrahydropteroyltri-L-glutamate <-> tetrahydropteroyltri-L-glutamate + L-methionine in the cytosol. MNXR101555_c, no gene assigned.
- S-adenosyl-L-methionine + tetrahydropteroyltri-L-glutamate <-> H(+) + S-adenosyl-L-homocysteine + 5-methyltetrahydropteroyltri-L-glutamate in the cytosol. MNXR136766_c, no gene assigned.
- precorrin-6B + 2 S-adenosyl-L-methionine <-> 3 H(+) + CO2 + precorrin-8X + 2 S-adenosyl-L-homocysteine in the cytosol. MNXR109355_c, no gene assigned.
- hydrogenobyrinate <-> 3 H(+) + precorrin-8X in the cytosol. MNXR138689_c, no gene assigned.
- S-adenosyl-L-methionine + precorrin-7 <-> 2 H(+) + precorrin-8X + S-adenosyl-L-homocysteine in the cytosol. MNXR140357_c, no gene assigned.
- S-adenosyl-L-methionine + (R)-norreticuline <-> H(+) + (R)-reticuline + S-adenosyl-L-homocysteine in the cytosol. MNXR109399_c, no gene assigned.
- (R)-reticuline + NADP(+) <-> H(+) + reticulinylium + NADPH in the cytosol. MNXR109054_c, no gene assigned.
- (S)-reticuline + NADP(+) <-> H(+) + reticulinylium + NADPH in the cytosol. MNXR122160_c, no gene assigned.
- (S)-reticuline + A <-> AH2 + reticulinylium in the cytosol. MNXR135268_c, no gene assigned.
- H(+) + deoxyhypusine residue + AH2 + O2 <-> H2O + A + hypusine residue in the cytosol. MNXR125758_c, no gene assigned.
- AH2 + O2 + 3-hydroxybenzoate <-> H2O + A + 2,3-dihydroxybenzoate in the cytosol. MNXR125762_c, no gene assigned.
- spermidine + H2O + A <-> AH2 + propane-1,3-diamine + 4-aminobutanal in the cytosol. MNXR125767_c, no gene assigned.
- AH2 + isopyridoxal <-> A + pyridoxine in the cytosol. MNXR125779_c, no gene assigned.
- AH2 + alpha-cyclopiazonate <-> A + beta-cyclopiazonate in the cytosol. MNXR125781_c, no gene assigned.
- 2 2-aminophenol + A + O2 <-> 2 H2O + AH2 + 2-aminophenoxazin-3-one in the cytosol. MNXR125792_c, no gene assigned.
- AH2 + an aldehyde <-> A + a primary alcohol in the cytosol. MNXR125793_c, no gene assigned.
- AH2 + 5-dehydro-D-fructose <-> A + L-sorbopyranose in the cytosol. MNXR125794_c, no gene assigned.
- (S)-nicotine + H2O + A <-> (S)-6-hydroxynicotine + AH2 in the cytosol. MNXR125799_c, no gene assigned.
- 6-hydroxypseudooxynicotine + H2O2 <-> (S)-6-hydroxynicotine + H2O + O2 in the cytosol. MNXR108016_c, no gene assigned.
- 6-hydroxy-N-methylmyosmine + H2O2 <-> (S)-6-hydroxynicotine + O2 in the cytosol. MNXR139835_c, no gene assigned.
- AH2 + 2-oxo-1,2-dihydroquinoline-4-carboxylate <-> H2O + A + quinoline-4-carboxylate in the cytosol. MNXR125803_c, no gene assigned.
- pyruvate + AH2 <-> (R)-lactate + A in the cytosol. MNXR125811_c, no gene assigned.
- Protein N6-(1-hydroxy-2-oxopropyl)-L-lysine + H2O <-> H(+) + procollagen L-lysine + (R)-lactate in the cytosol. MNXR114856_c, no gene assigned.
- 2 CO2 + procollagen L-lysine + 2 succinate + 2 formaldehyde <-> 2 2-oxoglutarate + 2 O2 + Protein N6,N6-dimethyl-L-lysine in the cytosol. MNXR113439_c, no gene assigned.
- 2-oxoglutarate + O-phospho-L-serine <-> 3-phosphonooxypyruvate + L-glutamate in the cytosol. MNXR103225_c, no gene assigned.
- 3-phospho-D-glycerate + NAD(+) <-> H(+) + NADH + 3-phosphonooxypyruvate in the cytosol. MNXR102527_c, no gene assigned.
- 2 H(+) + NADH + 3-phosphonooxypyruvate <-> H2O + 2,3-dioxopropyl phosphate + NAD(+) in the cytosol. MNXR121180_c, no gene assigned.
- 1-deoxy-D-threo-hexo-2,5-diulose 6-phosphate + L-aspartate 4-semialdehyde <-> 2-amino-2,3,7-trideoxy-D-lyxo-hept-6-ulosonate + 2,3-dioxopropyl phosphate in the cytosol. MNXR112101_c, no gene assigned.
- H(+) + NADH + NH4(+) + 3-dehydroquinate <-> H2O + 2-amino-2,3,7-trideoxy-D-lyxo-hept-6-ulosonate + NAD(+) in the cytosol. MNXR112102_c, no gene assigned.
- H(+) + NADH + NH4(+) + 3,7-dideoxy-D-threo-hepto-2,6-diuolosonate <-> H2O + 2-amino-2,3,7-trideoxy-D-lyxo-hept-6-ulosonate + NAD(+) in the cytosol. MNXR126280_c, no gene assigned.
- H(+) + NADH + 3-oxooctanoyl-CoA <-> (3S)-hydroxyoctanoyl-CoA + NAD(+) in the cytosol. MNXR100544_c, no gene assigned.
- H2O + (2E)-octenoyl-CoA <-> (3S)-hydroxyoctanoyl-CoA in the cytosol. MNXR97888_c, no gene assigned.
- H(+) + NADH + 3-oxododecanoyl-CoA <-> (3S)-hydroxydodecanoyl-CoA + NAD(+) in the cytosol. MNXR100546_c, no gene assigned.
- H2O + (2E)-dodecenoyl-CoA <-> (3S)-hydroxydodecanoyl-CoA in the cytosol. MNXR97890_c, no gene assigned.
- H(+) + NADH + 2-methyl-3-oxobutanoyl-CoA <-> (2S,3S)-3-hydroxy-2-methylbutanoyl-CoA + NAD(+) in the cytosol. MNXR100550_c, no gene assigned.
- H2O + 2-methylbut-2-enoyl-CoA <-> (2S,3S)-3-hydroxy-2-methylbutanoyl-CoA in the cytosol. MNXR97894_c, no gene assigned.
- (3S)-hydroxyacyl-CoA + NAD(+) <-> H(+) + NADH + 3-oxo-fatty acyl-CoA in the cytosol. MNXR100551_c, no gene assigned.
- H(+) + 3-oxo-fatty acyl-CoA + NADPH <-> (3R)-hydroxyacyl-CoA + NADP(+) in the cytosol. MNXR107165_c, no gene assigned.
- (3R)-hydroxyacyl-CoA <-> H2O + cis-2-enoyl-CoA in the cytosol. MNXR108030_c, no gene assigned.
- (2E)-enoyl CoA + H2O <-> (3R)-hydroxyacyl-CoA in the cytosol. MNXR113111_c, no gene assigned.
- (3S)-hydroxyacyl-CoA <-> (3R)-hydroxyacyl-CoA in the cytosol. MNXR116104_c, no gene assigned.
- H(+) + NADH + 3-oxo-fatty acyl-CoA <-> (3R)-hydroxyacyl-CoA + NAD(+) in the cytosol. MNXR123754_c, no gene assigned.
- H(+) + NADH + 3-oxoadipyl-CoA <-> (3S)-hydroxyadipyl-CoA + NAD(+) in the cytosol. MNXR100555_c, no gene assigned.
- (3S)-hydroxyadipyl-CoA <-> H2O + 2,3-didehydroadipyl-CoA in the cytosol. MNXR97357_c, no gene assigned.
- 3-oxoadipyl-CoA + H2 <-> (3S)-hydroxyadipyl-CoA in the cytosol. MNXR100554_c, no gene assigned.
- 5-oxo-furan-2-acetyl-CoA + H2O <-> H(+) + (3S)-hydroxyadipyl-CoA in the cytosol. MNXR121631_c, no gene assigned.
- (3S)-hydroxyadipyl-CoA <-> H2O + 2,3-didehydroadipoyl-CoA in the cytosol. MNXR143598_c, no gene assigned.
- CoA + 3-oxo-5,6-didehydrosuberyl-CoA <-> acetyl-CoA + 2,3-didehydroadipoyl-CoA in the cytosol. MNXR141329_c, no gene assigned.
- CoA + pyruvate <-> acetyl-CoA + formate in the cytosol. MNXR102514_c, no gene assigned.
- CoA + pyruvate + 2 ferredoxin (oxidized) 2[4Fe-4S] <-> H(+) + CO2 + acetyl-CoA + 2 ferredoxin (reduced) 2[4Fe-4S] in the cytosol. MNXR103061_c, no gene assigned.
- CoA + acetyl phosphate <-> acetyl-CoA + phosphate in the cytosol. MNXR103319_c, no gene assigned.
- putrescine + acetyl-CoA <-> H(+) + N-acetylputrescine + CoA in the cytosol. MNXR103335_c, no gene assigned.
- N-acetylputrescine + H2O + O2 <-> NH4(+) + 4-acetamidobutanal + H2O2 in the cytosol. MNXR95900_c, no gene assigned.
- 4-acetamidobutanal + H2O2 + propane-1,3-diamine <-> N(8)-acetylspermidine + H2O + O2 in the cytosol. MNXR112522_c, no gene assigned.
- spermidine + acetyl-CoA <-> H(+) + CoA + N(8)-acetylspermidine in the cytosol. MNXR104492_c, no gene assigned.
- spermidine + acetate <-> N(8)-acetylspermidine + H2O in the cytosol. MNXR110974_c, no gene assigned.
- 4-acetamidobutanal + H2O2 + propane-1,3-diamine <-> H2O + O2 + N(1)-acetylspermidine in the cytosol. MNXR126269_c, no gene assigned.
- H(+) + CoA + N1,N8-diacetylspermidine <-> acetyl-CoA + N(1)-acetylspermidine in the cytosol. MNXR103502_c, no gene assigned.
- L-Carnosine + acetyl-CoA <-> H(+) + CoA + Acetylcarnosine in the cytosol. MNXR103608_c, no gene assigned.
- LeuktrE4 + acetyl-CoA <-> H(+) + CoA + N-Acetylleukotriene E4 in the cytosol. MNXR103657_c, no gene assigned.